Anthocyanin biosynthesis in Limosilactobacillus panis DSM 6035
Subsystem of Lactobacillus panis DSM 6035 (Tjmoutinho/Lactobacillus), a genome-scale metabolic model of Limosilactobacillus panis DSM 6035. It holds 6 reactions and 1 gene.
The model file names no subsystems; reactions are grouped by the subsystem or pathway that their identifiers have in BiGG, VMH, KEGG or MetaCyc, so a group may be only a fragment of its pathway.

1. hydroxycinnamoyl-CoA:anthocyanidin 3,5-diglucoside 5-O-glucoside-6'''-O-hydroxycinnamoyltransferase, EC 2.3.1.153
   4-Coumaroyl-CoA + Pelargonin <=> CoA + Pelargonidin 3-O-beta-D-glucoside 5-O-(6-coumaroyl-beta-D-glucoside)  (cytosol)
   Genes: 1423782_._4_._peg_._242

2. hydroxycinnamoyl-CoA:anthocyanidin 3,5-diglucoside 5-O-glucoside-6'''-O-hydroxycinnamoyltransferase, EC 2.3.1.153
   Caffeoyl-CoA + Cyanin <=> CoA + Cyanidin 3-glucoside 5-caffeoylglucoside  (cytosol)
   Genes: 1423782_._4_._peg_._242

3. hydroxycinnamoyl-CoA:anthocyanidin 3,5-diglucoside 5-O-glucoside-6'''-O-hydroxycinnamoyltransferase, EC 2.3.1.153
   Caffeoyl-CoA + Delphin <=> CoA + Delphinidin 3-glucoside 5-caffoyl-glucoside  (cytosol)
   Genes: 1423782_._4_._peg_._242

4. hydroxycinnamoyl-CoA:anthocyanidin 3,5-diglucoside 5-O-glucoside-6'''-O-hydroxycinnamoyltransferase, EC 2.3.1.153
   4-Coumaroyl-CoA + Delphin <=> CoA + Delphinidin 3-O-beta-D-glucoside 5-O-(6-coumaroyl-beta-D-glucoside)  (cytosol)
   Genes: 1423782_._4_._peg_._242

5. hydroxycinnamoyl-CoA:anthocyanidin 3,5-diglucoside 5-O-glucoside-6'''-O-hydroxycinnamoyltransferase, EC 2.3.1.153
   Caffeoyl-CoA + Pelargonin <=> CoA + Pelargonidin 3-glucoside 5-caffeoylglucoside  (cytosol)
   Genes: 1423782_._4_._peg_._242

6. hydroxycinnamoyl-CoA:anthocyanidin 3,5-diglucoside 5-O-glucoside-6'''-O-hydroxycinnamoyltransferase, EC 2.3.1.153
   4-Coumaroyl-CoA + Cyanin <=> CoA + Cyanidin 3-O-beta-D-glucoside 5-O-(6-coumaroyl-beta-D-glucoside)  (cytosol)
   Genes: 1423782_._4_._peg_._242